Cardiolipin Biosynthesis CL(18:2(9Z,12Z)/20:5(5Z,8Z,11Z,14Z,17Z)/20:4(5Z,8Z,11Z,14Z)/18:2(9Z,12Z)) (SMP0658499)

Organism: Rattus norvegicus
Category: Metabolite Pathway / Metabolic

Summary:
Cardiolipin (CL) is an important component of the inner mitochondrial membrane where it constitutes about 20% of the total lipid composition. It is essential for the optimal function of numerous enzymes that are involved in mitochondrial energy metabolism (Wikipedia). Cardiolipin biosynthesis occurs mainly in the mitochondria, but there also exists an alternative synthesis route for CDP-diacylglycerol that takes place in the endoplasmic reticulum. This second route may supplement this pathway. All membrane-localized enzymes are coloured dark green in the image. First, dihydroxyacetone phosphate (or glycerone phosphate) from glycolysis is used by the cytosolic enzyme glycerol-3-phosphate dehydrogenase [NAD(+)] to synthesize sn-glycerol 3-phosphate. Second, the mitochondrial outer membrane enzyme glycerol-3-phosphate acyltransferase esterifies an acyl-group to the sn-1 position of sn-glycerol 3-phosphate to form 1-acyl-sn-glycerol 3-phosphate (lysophosphatidic acid or LPA). Third, the enzyme 1-acyl-sn-glycerol-3-phosphate acyltransferase converts LPA into phosphatidic acid (PA or 1,2-diacyl-sn-glycerol 3-phosphate) by esterifying an acyl-group to the sn-2 position of the glycerol backbone. PA is then transferred to the inner mitochondrial membrane to continue cardiolipin synthesis. Fourth, magnesium-dependent phosphatidate cytidylyltransferase catalyzes the conversion of PA into CDP-diacylglycerol. Fifth, CDP-diacylglycerol--glycerol-3-phosphate 3-phosphatidyltransferase synthesizes phosphatidylglycerophosphate (PGP). Sixth, phosphatidylglycerophosphatase and protein-tyrosine phosphatase dephosphorylates PGP to form phosphatidylglycerol (PG). Last, cardiolipin synthase catalyzes the synthesis of cardiolipin by transferring a phosphatidyl group from a second CDP-diacylglycerol to PG. It requires a divalent metal cation cofactor.

References:
PMID 15057822, PMID 22673903, PMID 15489334, PMID 15632090